One subsystem of AGORA2 Campylobacter coli Z163, a genome-scale metabolic model of Campylobacter coli Z163, version 2.01: 8 reactions and 10 genes.

1. Ferrochelatase, Cytosol
   Fe2+ + Protoporphyrin -> 2 H+ + Protoheme  (cytosol)
   Genes: CCO100_RS04515

2. glutamate-1-semialdehyde aminotransferase, EC 5.4.3.8
   L-Glutamate 1-semialdehyde <-> 5-Amino-4-oxopentanoate  (cytosol)
   Genes: CCO100_RS00995

3. Porphobilinogen Synthase, EC 4.2.1.24
   2 5-Amino-4-oxopentanoate -> 2 H2O + H+ + Porphobilinogen  (cytosol)
   Genes: CCO100_RS00880

4. Hydroxymethylbilane Synthase, EC 2.5.1.61, 4.3.1.8
   H2O + 4 Porphobilinogen -> Hydroxymethylbilane + 4 Ammonium  (cytosol)
   Genes: CCO100_RS04315

5. Uroporphyrinogen-Iii Synthase, EC 4.2.1.75
   Hydroxymethylbilane -> H2O + Uroporphyrinogen III  (cytosol)
   Genes: CCO100_RS02565 or (WP_002785694.1 or WP_002782048.1 or CCO100_RS07955)

6. Uroporphyrinogen Decarboxylase (Uroporphyrinogen Iii), EC 4.1.1.37
   4 H+ + Uroporphyrinogen III -> 4 CO2 + Coproporphyrinogen III  (cytosol)
   Genes: CCO100_RS03700

7. Coproporphyrinogen Oxidase (O2 Required), EC 1.3.3.3
   Coproporphyrinogen III + 2 H+ + O2 -> 2 CO2 + 2 H2O + Protoporphyrinogen IX  (cytosol)
   Genes: CCO100_RS03890

8. uroporphyrinogen decarboxylase (uroporphyrinogen I), EC 4.1.1.37
   UroporphyrinogenI + 4 H+ -> 4 CO2 + Coproporphyrinogen I  (cytosol)
   Genes: CCO100_RS03700

Genes: CCO100_RS03890, CCO100_RS04515, CCO100_RS00995, CCO100_RS04315, CCO100_RS00880, CCO100_RS02565, WP_002785694.1, WP_002782048.1, CCO100_RS07955, CCO100_RS03700

Subsystem: Heme synthesis